Metabolic pathways - Paenibacillus hexagrammi (part 6 of 6)
KEGG pathway phex01100
Organism: Paenibacillus hexagrammi (Prokaryotes > Bacteria > Bacilli > Paenibacillus)
Genes are placed on KEGG's reference pathway by orthology. The organism may not use every step.
Only part of this genome's gene assignments is listed here.

[Further reactions]
Creatinine <=> Creatine. Creatinine + H2O <=> Creatine (R01884, EC 3.5.2.10). Catalysed by creatinine amidohydrolase: L0M14_10935.
L-Glutamate 5-semialdehyde <=> L-Glutamate. L-Glutamate 5-semialdehyde + NAD+ + H2O <=> L-Glutamate + NADH + H+ (R00245, EC 1.2.1.88). Catalysed by 1-pyrroline-5-carboxylate dehydrogenase: pruA.
3'-Phosphoadenylyl sulfate <=> Adenylyl sulfate. 3'-Phosphoadenylyl sulfate + H2O <=> Adenylyl sulfate + Orthophosphate (R00508, EC 3.1.3.7). Catalysed by bifunctional oligoribonuclease and PAP phosphatase NrnA: L0M14_09905.
D-Galactose <=> D-Tagatose (R13545, EC 5.3.1.4). Catalysed by L-arabinose isomerase: araA.
UDP-L-arabinose <=> UDP-L-arabinofuranose (R09009, EC 5.4.99.9). Catalysed by UDP-galactopyranose mutase: glf.
Arabinan <=> L-Arabinose. Arabinan + H2O <=> Arabinan + L-Arabinose (R01762, EC 3.2.1.55). Catalysed by alpha-L-arabinofuranosidase: L0M14_02740, L0M14_06550, L0M14_18390.
Lactose <=> alpha-D-Glucose + D-Galactose. Lactose + H2O <=> alpha-D-Glucose + D-Galactose (R01678, EC 3.2.1.23). Catalysed by beta-galactosidase: L0M14_06545, L0M14_13835, L0M14_16515.
Raffinose <=> Sucrose. Raffinose + H2O <=> D-Galactose + Sucrose (R01103, EC 3.2.1.22). Catalysed by alpha-galactosidase: L0M14_15655, L0M14_16245.
Raffinose <=> Melibiose. Raffinose + H2O <=> Melibiose + D-Fructose (R02410, EC 3.2.1.26). Catalysed by beta-fructofuranosidase: L0M14_05590.
Melibiose <=> D-Glucose. Melibiose + H2O <=> D-Galactose + D-Glucose (R01101, EC 3.2.1.22). Catalysed by alpha-galactosidase: L0M14_15655, L0M14_16245.
Stachyose <=> D-Gal alpha 1->6D-Gal alpha 1->6D-Glucose. Stachyose + H2O <=> D-Gal alpha 1->6D-Gal alpha 1->6D-Glucose + D-Fructose (R03635, EC 3.2.1.26). Catalysed by beta-fructofuranosidase: L0M14_05590.
D-Gal alpha 1->6D-Gal alpha 1->6D-Glucose <=> D-Galactose. D-Gal alpha 1->6D-Gal alpha 1->6D-Glucose + H2O <=> D-Galactose + Melibiose (R05549, EC 3.2.1.22). Catalysed by alpha-galactosidase: L0M14_15655, L0M14_16245.
Raffinose <=> Stachyose. Stachyose + H2O <=> Raffinose + D-Galactose (R03634, EC 3.2.1.22). Catalysed by alpha-galactosidase: L0M14_15655, L0M14_16245.
sn-Glycerol 3-phosphate <=> Glycerone phosphate. sn-Glycerol 3-phosphate + NAD+ <=> Glycerone phosphate + NADH + H+ (R00842, EC 1.1.1.94). Catalysed by glycerol-3-phosphate dehydrogenase (NAD(P)+): L0M14_14755.
sn-Glycerol 3-phosphate <=> Glycerone phosphate. sn-Glycerol 3-phosphate + NADP+ <=> Glycerone phosphate + NADPH + H+ (R00844, EC 1.1.1.94). Catalysed by glycerol-3-phosphate dehydrogenase (NAD(P)+): L0M14_14755.
sn-Glycerol 3-phosphate <=> Glycerol. ATP + Glycerol <=> ADP + sn-Glycerol 3-phosphate (R00847, EC 2.7.1.30). Catalysed by glycerol kinase: glpK (L0M14_00495), glpK (L0M14_29035).
sn-Glycerol 3-phosphate <=> Glycerone phosphate. sn-Glycerol 3-phosphate + FAD <=> Glycerone phosphate + FADH2 (R00848, EC 1.1.5.3). Catalysed by glycerol-3-phosphate dehydrogenase: L0M14_00505.
1,2-Diacyl-sn-glycerol <=> Phosphatidate. ATP + 1,2-Diacyl-sn-glycerol <=> ADP + Phosphatidate (R02240, EC 2.7.1.107). Catalysed by diacylglycerol kinase (ATP): L0M14_08060; diacylglycerol kinase (ATP): L0M14_24120.
1,2-Diacyl-sn-glycerol <=> 3-D-Glucosyl-1,2-diacylglycerol. UDP-glucose + 1,2-Diacyl-sn-glycerol <=> UDP + 3-D-Glucosyl-1,2-diacylglycerol (R02689, EC 2.4.1.315). Catalysed by processive 1,2-diacylglycerol beta-glucosyltransferase: L0M14_01635, L0M14_02975, L0M14_03960.
3-D-Glucosyl-1,2-diacylglycerol <=> Diglucosyldiacylglycerol. 3-D-Glucosyl-1,2-diacylglycerol + UDP-glucose <=> Diglucosyldiacylglycerol + UDP (R04377, EC 2.4.1.315). Catalysed by processive 1,2-diacylglycerol beta-glucosyltransferase: L0M14_01635, L0M14_02975, L0M14_03960.
N-Acetyl-D-glucosamine 6-phosphate <=> D-Glucosamine 6-phosphate. N-Acetyl-D-glucosamine 6-phosphate + H2O <=> D-Glucosamine 6-phosphate + Acetate (R02059, EC 3.5.1.25). Catalysed by N-acetylglucosamine-6-phosphate deacetylase: nagA (L0M14_05945).
3-(Methylthio)propanoate <=> 1,2-Dihydroxy-5-(methylthio)pent-1-en-3-one. 1,2-Dihydroxy-5-(methylthio)pent-1-en-3-one + Oxygen <=> 3-(Methylthio)propanoate + Formate + CO (R07363, EC 1.13.11.53). Catalysed by 1,2-dihydroxy-3-keto-5-methylthiopentene dioxygenase: L0M14_13455.
Lactosylceramide <=> Globotriaosylceramide. H2O + Globotriaosylceramide <=> D-Galactose + Lactosylceramide (R05961, EC 3.2.1.22). Catalysed by alpha-galactosidase: L0M14_15655, L0M14_16245.
5-Dehydro-4-deoxy-D-glucuronate <=> (4S)-4,6-Dihydroxy-2,5-dioxohexanoate (R04383, EC 5.3.1.17). Catalysed by 4-deoxy-L-threo-5-hexosulose-uronate ketol-isomerase: kduI (L0M14_07560).
4-Deoxy-L-threo-hex-4-enopyranuronate <=> 5-Dehydro-4-deoxy-D-glucuronate (R13196, EC 4.2.99.25). Catalysed by unsaturated pyranuronate lyase: L0M14_07585.
CDP-diacylglycerol <=> Phosphatidylglycerophosphate. CDP-diacylglycerol + sn-Glycerol 3-phosphate <=> CMP + Phosphatidylglycerophosphate (R01801, EC 2.7.8.5). Catalysed by CDP-diacylglycerol---glycerol-3-phosphate 3-phosphatidyltransferase: pgsA (L0M14_10045).
Phosphatidylglycerophosphate <=> Phosphatidylglycerol. Phosphatidylglycerophosphate + H2O <=> Phosphatidylglycerol + Orthophosphate (R02029, EC 3.1.3.27). Catalysed by phosphatidylglycerophosphatase: L0M14_07725.
CDP-diacylglycerol + Phosphatidylglycerol <=> Cardiolipin. Phosphatidylglycerol + CDP-diacylglycerol <=> Cardiolipin + CMP (R02030, EC 2.7.8.41). Catalysed by cardiolipin synthase (CMP-forming): L0M14_27615.
Cardiolipin <=> Phosphatidylglycerol. 2 Phosphatidylglycerol <=> Cardiolipin + Glycerol (R07390, EC 2.7.8.-). Catalysed by cardiolipin synthase A/B: cls (L0M14_03165).
D-Glucose 6-phosphate <=> D-Glucose. ATP + D-Glucose <=> ADP + D-Glucose 6-phosphate (R00299, EC 2.7.1.2). Catalysed by glucokinase: L0M14_06955, L0M14_07320, L0M14_26440.
D-Glucose 6-phosphate <=> D-Fructose 6-phosphate (R00771, EC 5.3.1.9). Catalysed by glucose-6-phosphate isomerase: L0M14_03775.
D-Ornithine <=> 5-Amino-2-oxopentanoic acid. D-Ornithine + 2-Oxo acid <=> 5-Amino-2-oxopentanoic acid + D-Amino acid (R02459, EC 2.6.1.21). Catalysed by D-alanine transaminase: dat.
Lactosylceramide <=> Glucosylceramide. Lactosylceramide + H2O <=> Glucosylceramide + D-Galactose (R03355, EC 3.2.1.23). Catalysed by beta-galactosidase: L0M14_06545, L0M14_13835, L0M14_16515.
Glutathione disulfide <=> Glutathione. Hydrogen peroxide + 2 Glutathione <=> Glutathione disulfide + 2 H2O (R00274, EC 1.11.1.9). Catalysed by glutathione peroxidase: L0M14_12900.
L-Fucose <=> L-Fuculose (R03163, EC 5.3.1.25, 5.3.1.3). Catalysed by L-fucose/D-arabinose isomerase: L0M14_22195.
L-Fuculose 1-phosphate <=> Glycerone phosphate. L-Fuculose 1-phosphate <=> Glycerone phosphate + (S)-Lactaldehyde (R02262, EC 4.1.2.17). Catalysed by L-fuculose-phosphate aldolase: L0M14_22190.
L-Fucono-1,5-lactone <=> L-Fuconate. L-Fucono-1,5-lactone + H2O <=> L-Fuconate (R10689, EC 3.1.1.120). Catalysed by L-fucono-1,5-lactonase: L0M14_22120.
4-Hydroxy-2-oxoglutarate <=> Glyoxylate. 4-Hydroxy-2-oxoglutarate <=> Pyruvate + Glyoxylate (R00470, EC 4.1.3.42). Catalysed by 2-dehydro-3-deoxyphosphogluconate aldolase / (4S)-4-hydroxy-2-oxoglutarate aldolase: L0M14_17950, L0M14_25645.
L-Asparagine <=> L-Aspartate. ATP + L-Aspartate + L-Glutamine + H2O <=> AMP + Diphosphate + L-Asparagine + L-Glutamate (R00578, EC 6.3.5.4). Catalysed by asparagine synthase (glutamine-hydrolysing): L0M14_01355, L0M14_03570, asnB (L0M14_20180), asnB (L0M14_21630).
ITP <=> IMP. ITP + H2O <=> IMP + Diphosphate (R00720, EC 3.6.1.66). Catalysed by XTP/dITP diphosphohydrolase: L0M14_20185.
ITP <=> IDP. ATP + IDP <=> ADP + ITP (R00722, EC 2.7.4.6). Catalysed by nucleoside-diphosphate kinase: ndk.
Ethanol <=> Acetaldehyde. Ethanol + NADP+ <=> Acetaldehyde + NADPH + H+ (R00746, EC 1.1.1.2). Catalysed by alcohol dehydrogenase (NADP+): L0M14_10510.
Ethanol <=> Acetaldehyde. Ethanol + NAD+ <=> Acetaldehyde + NADH + H+ (R00754, EC 1.1.1.1). Catalysed by S-(hydroxymethyl)glutathione dehydrogenase / alcohol dehydrogenase: L0M14_13445; acetaldehyde dehydrogenase / alcohol dehydrogenase: adhE.
D-Sorbitol <=> D-Fructose. D-Sorbitol + NAD+ <=> D-Fructose + NADH + H+ (R00875, EC 1.1.1.14). Catalysed by L-iditol 2-dehydrogenase: L0M14_01040.
D-Ribose <=> D-Ribose 5-phosphate. ATP + D-Ribose <=> ADP + D-Ribose 5-phosphate (R01051, EC 2.7.1.15). Catalysed by ribokinase: rbsK (L0M14_09410).
ADP-ribose <=> D-Ribose 5-phosphate. ADP-ribose + H2O <=> AMP + D-Ribose 5-phosphate (R01054, EC 3.6.1.13, 3.6.1.-). Catalysed by ADP-ribose diphosphatase: L0M14_15095.
Butanal <=> Butanoyl-CoA. Butanal + CoA + NAD+ <=> Butanoyl-CoA + NADH + H+ (R01172, EC 1.2.1.10). Catalysed by acetaldehyde dehydrogenase / alcohol dehydrogenase: adhE.
O-Acetyl-L-homoserine <=> L-Homocysteine. O-Acetyl-L-homoserine + Hydrogen sulfide <=> L-Homocysteine + Acetate (R01287, EC 2.5.1.49). Catalysed by O-acetylhomoserine (thiol)-lyase: L0M14_07785.
2-Oxosuccinamate <=> Oxaloacetate. 2-Oxosuccinamate + H2O <=> Oxaloacetate + Ammonia (R00348, EC 3.5.1.3). Catalysed by omega-amidase: L0M14_14355.
1,4-beta-D-Xylan <=> D-Xylose. D-Xylose + 1,4-beta-D-Xylan <=> 1,4-beta-D-Xylan + H2O (R01433, EC 3.2.1.37). Catalysed by xylan 1,4-beta-xylosidase: L0M14_16495, L0M14_18325; xylan 1,4-beta-xylosidase: L0M14_04915.
D-Xylose <=> D-Xylulose (R01432, EC 5.3.1.5). Catalysed by xylose isomerase: xylA.
Cob(I)alamin <=> Cobamide coenzyme. ATP + Cob(I)alamin <=> Triphosphate + Cobamide coenzyme (R01492, EC 2.5.1.17). Catalysed by cob(I)alamin adenosyltransferase: L0M14_04630.
Deoxycytidine <=> dCMP. dCMP + H2O <=> Deoxycytidine + Orthophosphate (R01664, EC 3.1.3.5, 3.1.3.89). Catalysed by 5'-deoxynucleotidase: yfbR; 5'-nucleotidase / UDP-sugar diphosphatase: L0M14_16095.
(R)-S-Lactoylglutathione <=> (R)-Lactate. (R)-S-Lactoylglutathione + H2O <=> Glutathione + (R)-Lactate (R01736, EC 3.1.2.6). Catalysed by hydroxyacylglutathione hydrolase: L0M14_23305.
O-Acetyl-L-homoserine <=> L-Homoserine. Acetyl-CoA + L-Homoserine <=> CoA + O-Acetyl-L-homoserine (R01776, EC 2.3.1.31). Catalysed by homoserine O-acetyltransferase/O-succinyltransferase: L0M14_11960; homoserine O-succinyltransferase/O-acetyltransferase: metA.
O-Acetyl-L-homoserine <=> L-Homocysteine. O-Acetyl-L-homoserine + Thiosulfate + Thioredoxin + H+ <=> L-Homocysteine + Sulfite + Thioredoxin disulfide + Acetate (R02026). Catalysed by cystathionine gamma-synthase: L0M14_04955; O-acetylhomoserine (thiol)-lyase: L0M14_07785.
D-Mannitol 1-phosphate <=> D-Fructose 6-phosphate. D-Mannitol 1-phosphate + NAD+ <=> D-Fructose 6-phosphate + NADH + H+ (R00758, EC 1.1.1.17). Catalysed by mannitol-1-phosphate 5-dehydrogenase: L0M14_18260.
(S)-Lactaldehyde <=> Methylglyoxal. (S)-Lactaldehyde + NADP+ <=> Methylglyoxal + NADPH + H+ (R02260, EC 1.1.1.283). Catalysed by methylglyoxal/glyoxal reductase: L0M14_28405, L0M14_28435.
Nicotinamide-beta-riboside <=> Nicotinamide. Nicotinamide-beta-riboside + Orthophosphate <=> Nicotinamide + alpha-D-Ribose 1-phosphate (R02294, EC 2.4.2.1). Catalysed by purine-nucleoside phosphorylase: L0M14_15050, L0M14_15055.
Nicotinamide-beta-riboside <=> Nicotinamide D-ribonucleotide. Nicotinamide D-ribonucleotide + H2O <=> Nicotinamide-beta-riboside + Orthophosphate (R02323, EC 3.1.3.5). Catalysed by 5'-nucleotidase / UDP-sugar diphosphatase: L0M14_16095.
Nicotinamide D-ribonucleotide <=> NAD+. ATP + Nicotinamide D-ribonucleotide <=> Diphosphate + NAD+ (R00137, EC 2.7.7.1, 2.7.7.18). Catalysed by nicotinate-nucleotide adenylyltransferase: L0M14_07745; HTH-type transcriptional regulator, transcriptional repressor of NAD biosynthesis genes: L0M14_05510.
Nicotinamide-beta-riboside <=> Nicotinamide D-ribonucleotide. ATP + Nicotinamide-beta-riboside <=> ADP + Nicotinamide D-ribonucleotide (R02324, EC 2.7.1.22). Catalysed by HTH-type transcriptional regulator, transcriptional repressor of NAD biosynthesis genes: L0M14_05510.
L-Rhamnulose <=> L-Rhamnulose 1-phosphate. ATP + L-Rhamnulose <=> ADP + L-Rhamnulose 1-phosphate (R03014, EC 2.7.1.5). Catalysed by rhamnulokinase: L0M14_13545, L0M14_22185.
Deoxycytidine <=> Deoxyuridine. Deoxycytidine + H2O <=> Deoxyuridine + Ammonia (R02485, EC 3.5.4.5). Catalysed by cytidine deaminase: L0M14_08065.
Deoxyuridine <=> dUMP. ATP + Deoxyuridine <=> ADP + dUMP (R02099, EC 2.7.1.21). Catalysed by thymidine kinase: L0M14_02980.
Deoxyuridine <=> dUMP. dUMP + H2O <=> Deoxyuridine + Orthophosphate (R02102, EC 3.1.3.5, 3.1.3.89). Catalysed by 5'-deoxynucleotidase: yfbR; 5'-nucleotidase / UDP-sugar diphosphatase: L0M14_16095.
Deoxyuridine <=> Uracil. Deoxyuridine + Orthophosphate <=> Uracil + 2-Deoxy-D-ribose 1-phosphate (R02484, EC 2.4.2.1). Catalysed by purine-nucleoside phosphorylase: L0M14_15050, L0M14_15055.
(R)-S-Lactoylglutathione <=> Methylglyoxal. (R)-S-Lactoylglutathione <=> Glutathione + Methylglyoxal (R02530, EC 4.4.1.5). Catalysed by lactoylglutathione lyase: L0M14_11950, L0M14_18020, L0M14_24360.
Mannitol <=> D-Mannitol 1-phosphate. Protein N(pi)-phospho-L-histidine + Mannitol <=> Protein histidine + D-Mannitol 1-phosphate (R02704, EC 2.7.1.197). Catalysed by mannitol PTS system EIIA component: L0M14_18265; mannitol PTS system EIICBA or EIICB component: L0M14_18275.
beta-D-Fructose 6-phosphate <=> alpha-D-Glucose 6-phosphate. alpha-D-Glucose 6-phosphate <=> beta-D-Fructose 6-phosphate (R02740, EC 5.3.1.9). Catalysed by glucose-6-phosphate isomerase: L0M14_03775.
2-Deoxy-D-ribose 5-phosphate <=> D-Glyceraldehyde 3-phosphate. 2-Deoxy-D-ribose 5-phosphate <=> D-Glyceraldehyde 3-phosphate + Acetaldehyde (R01066, EC 4.1.2.4). Catalysed by deoxyribose-phosphate aldolase: deoC (L0M14_07945).
2-Deoxy-D-ribose 5-phosphate <=> Deoxyribose. 2-Deoxy-D-ribose 5-phosphate + ADP <=> Deoxyribose + ATP (R02750, EC 2.7.1.15). Catalysed by ribokinase: rbsK.
3-Oxoacyl-[acyl-carrier protein] <=> (3R)-3-Hydroxyacyl-[acyl-carrier protein]. (3R)-3-Hydroxyacyl-[acyl-carrier protein] + NADP+ <=> 3-Oxoacyl-[acyl-carrier protein] + NADPH + H+ (R02767, EC 1.1.1.100). Catalysed by 3-oxoacyl-[acyl-carrier protein] reductase: fabG, L0M14_21555, L0M14_25790.
(3R)-3-Hydroxyacyl-[acyl-carrier protein] <=> trans-2,3-Dehydroacyl-[acyl-carrier protein]. (3R)-3-Hydroxyacyl-[acyl-carrier protein] <=> trans-2,3-Dehydroacyl-[acyl-carrier protein] + H2O (R10208, EC 4.2.1.59). Catalysed by 3-hydroxyacyl-[acyl-carrier-protein] dehydratase: fabZ.
UDP-N-acetylmuramoyl-L-alanine <=> UDP-N-acetylmuramoyl-L-alanyl-D-glutamate. ATP + UDP-N-acetylmuramoyl-L-alanine + D-Glutamate <=> ADP + Orthophosphate + UDP-N-acetylmuramoyl-L-alanyl-D-glutamate (R02783, EC 6.3.2.9). Catalysed by UDP-N-acetylmuramoylalanine--D-glutamate ligase: murD (L0M14_08400).
UDP-N-acetylmuramoyl-L-alanyl-gamma-D-glutamyl-L-lysine <=> UDPMurNAc(oyl-L-Ala-D-gamma-Glu-L-Lys-D-Ala-D-Ala). ATP + UDP-N-acetylmuramoyl-L-alanyl-gamma-D-glutamyl-L-lysine + D-Alanyl-D-alanine <=> ADP + Orthophosphate + UDPMurNAc(oyl-L-Ala-D-gamma-Glu-L-Lys-D-Ala-D-Ala) (R04573, EC 6.3.2.10). Catalysed by UDP-N-acetylmuramoyl-tripeptide--D-alanyl-D-alanine ligase: L0M14_08390.
UDPMurNAc(oyl-L-Ala-D-gamma-Glu-L-Lys-D-Ala-D-Ala) <=> MurAc(oyl-L-Ala-D-gamma-Glu-L-Lys-D-Ala-D-Ala)-diphospho-undecaprenol. UDPMurNAc(oyl-L-Ala-D-gamma-Glu-L-Lys-D-Ala-D-Ala) + di-trans,poly-cis-Undecaprenyl phosphate <=> UMP + MurAc(oyl-L-Ala-D-gamma-Glu-L-Lys-D-Ala-D-Ala)-diphospho-undecaprenol (R05629, EC 2.7.8.13). Catalysed by phospho-N-acetylmuramoyl-pentapeptide-transferase: mraY.
XTP <=> Xanthosine 5'-phosphate. XTP + H2O <=> Xanthosine 5'-phosphate + Diphosphate (R02720, EC 3.6.1.66). Catalysed by XTP/dITP diphosphohydrolase: L0M14_20185.
Pantetheine <=> Pantetheine 4'-phosphate. ATP + Pantetheine <=> ADP + Pantetheine 4'-phosphate (R02971, EC 2.7.1.33). Catalysed by type III pantothenate kinase: L0M14_26695.
3-Mercaptolactate <=> Mercaptopyruvate. 3-Mercaptolactate + NAD+ <=> Mercaptopyruvate + NADH + H+ (R03104, EC 1.1.1.27). Catalysed by L-lactate dehydrogenase: L0M14_12230.
UDP-N-acetylmuramoyl-L-alanine <=> UDP-N-acetylmuramate. ATP + UDP-N-acetylmuramate + L-Alanine <=> ADP + Orthophosphate + UDP-N-acetylmuramoyl-L-alanine (R03193, EC 6.3.2.8). Catalysed by UDP-N-acetylmuramate--alanine ligase: murC (L0M14_19990).
O-Acetyl-L-homoserine <=> L-Cystathionine. O-Acetyl-L-homoserine + L-Cysteine <=> L-Cystathionine + Acetate (R03217, EC 2.5.1.48). Catalysed by cystathionine gamma-synthase: L0M14_04955.
2-Carboxy-2,5-dihydro-5-oxofuran-2-acetate <=> 2-Oxo-2,3-dihydrofuran-5-acetate. 2-Carboxy-2,5-dihydro-5-oxofuran-2-acetate <=> 2-Oxo-2,3-dihydrofuran-5-acetate + CO2 (R03470, EC 4.1.1.44). Catalysed by 4-carboxymuconolactone decarboxylase: L0M14_03855.
2',3'-Cyclic AMP <=> 3'-AMP. 2',3'-Cyclic AMP + H2O <=> 3'-AMP (R03537, EC 3.1.4.16). Catalysed by 2',3'-cyclic-nucleotide 2'-phosphodiesterase / 3'-nucleotidase: L0M14_04385; 2',3'-cyclic-nucleotide 2'-phosphodiesterase: L0M14_10070.
3'-AMP <=> Adenosine. 3'-AMP + H2O <=> Adenosine + Orthophosphate (R01562, EC 3.1.3.6). Catalysed by 2',3'-cyclic-nucleotide 2'-phosphodiesterase / 3'-nucleotidase: L0M14_04385.
2',3'-Cyclic UMP <=> 3'-UMP. 2',3'-Cyclic UMP + H2O <=> 3'-UMP (R03538, EC 3.1.4.16). Catalysed by 2',3'-cyclic-nucleotide 2'-phosphodiesterase / 3'-nucleotidase: L0M14_04385; 2',3'-cyclic-nucleotide 2'-phosphodiesterase: L0M14_10070.
3'-UMP <=> Uridine. 3'-UMP + H2O <=> Uridine + Orthophosphate (R01877, EC 3.1.3.6). Catalysed by 2',3'-cyclic-nucleotide 2'-phosphodiesterase / 3'-nucleotidase: L0M14_04385.
Carbamate <=> Carbamoyl phosphate. ATP + Carbamate <=> ADP + Carbamoyl phosphate (R01395, EC 6.3.5.5). Catalysed by carbamoyl-phosphate synthase large subunit: carB, L0M14_27300; carbamoyl-phosphate synthase small subunit: L0M14_08555.
D-Allose 6-phosphate <=> D-Allulose 6-phosphate (R09030, EC 5.3.1.6). Catalysed by ribose 5-phosphate isomerase B: rpiB.
L-Selenocysteine <=> L-Alanine + Hydrogen selenide. L-Selenocysteine + Reduced acceptor <=> Hydrogen selenide + L-Alanine + Acceptor (R03599, EC 4.4.1.16). Catalysed by cysteine desulfurase / selenocysteine lyase: L0M14_05805.
Hydrogen selenide <=> Selenophosphoric acid. ATP + Hydrogen selenide + H2O <=> AMP + Selenophosphoric acid + Orthophosphate (R03595, EC 2.7.9.3). Catalysed by selenide, water dikinase: selD (L0M14_07160).
Phylloquinone <=> Phylloquinol. Phylloquinone + NADH + H+ <=> Phylloquinol + NAD+ (R03816, EC 1.6.5.2). Catalysed by NAD(P)H dehydrogenase (quinone): L0M14_00735, L0M14_12460, L0M14_20630.
Glutaminyl-tRNA <=> L-Glutamyl-tRNA(Gln). Glutaminyl-tRNA + L-Glutamate + Orthophosphate + ADP <=> L-Glutamyl-tRNA(Gln) + L-Glutamine + ATP + H2O (R03905, EC 6.3.5.7). Catalysed by aspartyl-tRNA(Asn)/glutamyl-tRNA(Gln) amidotransferase subunit A: L0M14_16510; aspartyl-tRNA(Asn)/glutamyl-tRNA(Gln) amidotransferase subunit B: gatB (L0M14_22665); aspartyl-tRNA(Asn)/glutamyl-tRNA(Gln) amidotransferase subunit C: gatC (L0M14_22675).
L-Glutamyl-tRNA(Gln) <=> L-Glutamate. ATP + L-Glutamate + tRNA(Gln) <=> AMP + Diphosphate + L-Glutamyl-tRNA(Gln) (R03651, EC 6.1.1.24). Catalysed by nondiscriminating glutamyl-tRNA synthetase: gltX.
2',3'-Cyclic CMP <=> 3'-CMP. 2',3'-Cyclic CMP + H2O <=> 3'-CMP (R03929, EC 3.1.4.16). Catalysed by 2',3'-cyclic-nucleotide 2'-phosphodiesterase / 3'-nucleotidase: L0M14_04385; 2',3'-cyclic-nucleotide 2'-phosphodiesterase: L0M14_10070.
3'-CMP <=> Cytidine. 3'-CMP + H2O <=> Cytidine + Orthophosphate (R02370, EC 3.1.3.6). Catalysed by 2',3'-cyclic-nucleotide 2'-phosphodiesterase / 3'-nucleotidase: L0M14_04385.
2-Aminoethylphosphonate <=> Phosphonoacetaldehyde. 2-Aminoethylphosphonate + Pyruvate <=> Phosphonoacetaldehyde + L-Alanine (R04152, EC 2.6.1.37). Catalysed by 2-aminoethylphosphonate-pyruvate transaminase: L0M14_27400.
alpha-D-Galactosyl-(1->4)-beta-D-galactosyl-(1->4)-beta-D-glucosyl-(1<->1)-ceramide <=> Lactosylceramide. alpha-D-Galactosyl-(1->4)-beta-D-galactosyl-(1->4)-beta-D-glucosyl-(1<->1)-ceramide + H2O <=> D-Galactose + Lactosylceramide (R03618, EC 3.2.1.22). Catalysed by alpha-galactosidase: L0M14_15655, L0M14_16245.
L-Selenocysteine <=> L-Selenocystathionine. O-Phosphorylhomoserine + L-Selenocysteine <=> L-Selenocystathionine + Orthophosphate (R04944, EC 2.5.1.48). Catalysed by cystathionine gamma-synthase: L0M14_04955.
L-Selenocystathionine <=> Selenohomocysteine. L-Selenocystathionine + H2O <=> Selenohomocysteine + Ammonia + Pyruvate (R04941, EC 4.4.1.13). Catalysed by cysteine-S-conjugate beta-lyase: L0M14_11830.
Selenohomocysteine <=> L-Selenomethionine. Selenohomocysteine + 5-Methyltetrahydropteroyltri-L-glutamate <=> L-Selenomethionine + Tetrahydropteroyltri-L-glutamate (R09365, EC 2.1.1.14). Catalysed by 5-methyltetrahydropteroyltriglutamate--homocysteine methyltransferase: metE.
L-Selenocysteine <=> L-Selenocystathionine. O-Succinyl-L-homoserine + L-Selenocysteine <=> L-Selenocystathionine + Succinate (R04946, EC 2.5.1.48). Catalysed by cystathionine gamma-synthase: L0M14_04955.
D-Urobilinogen <=> Bilirubin beta-diglucuronide. Bilirubin beta-diglucuronide + 2 H2O + 3 Reduced acceptor <=> D-Urobilinogen + 2 D-Glucuronate + 3 Acceptor (R04979, EC 3.2.1.31). Catalysed by beta-glucuronidase: L0M14_04240.
2',3'-Cyclic GMP <=> Guanosine 3'-phosphate. 2',3'-Cyclic GMP + H2O <=> Guanosine 3'-phosphate (R05135, EC 3.1.4.16). Catalysed by 2',3'-cyclic-nucleotide 2'-phosphodiesterase / 3'-nucleotidase: L0M14_04385; 2',3'-cyclic-nucleotide 2'-phosphodiesterase: L0M14_10070.
Guanosine 3'-phosphate <=> Guanosine. Guanosine 3'-phosphate + H2O <=> Guanosine + Orthophosphate (R02148, EC 3.1.3.6). Catalysed by 2',3'-cyclic-nucleotide 2'-phosphodiesterase / 3'-nucleotidase: L0M14_04385.
trans-3-Chloroallyl aldehyde <=> trans-3-Chloro-2-propene-1-ol. trans-3-Chloro-2-propene-1-ol + NAD+ <=> trans-3-Chloroallyl aldehyde + NADH + H+ (R05233, EC 1.1.1.1). Catalysed by S-(hydroxymethyl)glutathione dehydrogenase / alcohol dehydrogenase: L0M14_13445; acetaldehyde dehydrogenase / alcohol dehydrogenase: adhE.
trans-3-Chloro-2-propene-1-ol <=> trans-1,3-Dichloropropene. trans-1,3-Dichloropropene + H2O <=> trans-3-Chloro-2-propene-1-ol + Hydrochloric acid (R05367, EC 3.8.1.5). Catalysed by haloalkane dehalogenase: L0M14_20210.
cis-3-Chloroallyl aldehyde <=> cis-3-Chloro-2-propene-1-ol. cis-3-Chloro-2-propene-1-ol + NAD+ <=> cis-3-Chloroallyl aldehyde + NADH + H+ (R05234, EC 1.1.1.1). Catalysed by S-(hydroxymethyl)glutathione dehydrogenase / alcohol dehydrogenase: L0M14_13445; acetaldehyde dehydrogenase / alcohol dehydrogenase: adhE.
cis-3-Chloro-2-propene-1-ol <=> cis-1,3-Dichloropropene. cis-1,3-Dichloropropene + H2O <=> cis-3-Chloro-2-propene-1-ol + Hydrochloric acid (R05368, EC 3.8.1.5). Catalysed by haloalkane dehalogenase: L0M14_20210.
2-Chloroethanol <=> 1,2-Dichloroethane. 1,2-Dichloroethane + H2O <=> 2-Chloroethanol + Hydrochloric acid (R05284, EC 3.8.1.5). Catalysed by haloalkane dehalogenase: L0M14_20210.
(R)-Lipoate <=> Lipoyl-AMP. ATP + (R)-Lipoate <=> Diphosphate + Lipoyl-AMP (R07770, EC 6.3.1.20). Catalysed by lipoate---protein ligase: L0M14_13585.
Linamarin <=> Acetone cyanohydrin. Linamarin + H2O <=> Acetone cyanohydrin + beta-D-Glucose (R10040, EC 3.2.1.21). Catalysed by beta-glucosidase: L0M14_18805; beta-glucosidase: L0M14_22490.
(S)-2-Aminobutanoate <=> 2-Oxobutanoate. (S)-2-Aminobutanoate + 2-Oxoglutarate <=> 2-Oxobutanoate + L-Glutamate (R10991, EC 2.6.1.42). Catalysed by branched-chain amino acid aminotransferase: L0M14_25800.
(R)-Lipoate <=> Enzyme N6-(lipoyl)lysine. ATP + (R)-Lipoate + [Lipoyl-carrier protein]-L-lysine <=> Protein N6-(lipoyl)lysine + AMP + Diphosphate (R11143, EC 6.3.1.20). Catalysed by lipoate---protein ligase: L0M14_13585.
Dextran <=> Isomaltose (R11309, EC 3.2.1.11). Catalysed by dextranase: L0M14_19025.
Isomaltose <=> D-Glucose. Isomaltose + H2O <=> alpha-D-Glucose + D-Glucose (R01718, EC 3.2.1.10). Catalysed by oligo-1,6-glucosidase: L0M14_18985.
H. pylori KDO2-lipid IVA <=> Stearoyl-KDO2-lipid IVA. Octadecanoyl-[acyl-carrier protein] + H. pylori KDO2-lipid IVA <=> Stearoyl-KDO2-lipid IVA + Acyl-carrier protein (R12193, EC 2.3.1.-). Catalysed by Kdo2-lipid IVA lauroyltransferase/acyltransferase: L0M14_13405.
Acyl-[acyl-carrier protein] <=> Acyl phosphate. Acyl-[acyl-carrier protein] + Orthophosphate <=> Acyl phosphate + Acyl-carrier protein (R12240, EC 2.3.1.274). Catalysed by phosphate acyltransferase: plsX (L0M14_09480).
(R)-Lipoate <=> Lipoylprotein. ATP + (R)-Lipoate + Glycine cleavage system H <=> Lipoylprotein + AMP + Diphosphate (R12433, EC 6.3.1.20). Catalysed by lipoate---protein ligase: L0M14_13585.
Dihydrolipoate <=> Dihydrolipoyl-AMP. ATP + Dihydrolipoate <=> Dihydrolipoyl-AMP + Diphosphate (R12434). Catalysed by lipoate---protein ligase: L0M14_13585.
Daidzin <=> Daidzein. Daidzin + H2O <=> Daidzein + beta-D-Glucose (R13051, EC 3.2.1.21). Catalysed by beta-glucosidase: L0M14_18805; beta-glucosidase: L0M14_22490.
Acyl-[acyl-carrier protein] + Malonyl-[acyl-carrier protein] <=> 3-Oxoacyl-[acyl-carrier protein] + CO2 + Acyl-carrier protein (R02768, EC 2.3.1.179). Catalysed by 3-oxoacyl-[acyl-carrier-protein] synthase II: fabF.
1,3,4,6-Tetrachloro-1,4-cyclohexadiene + H2O <=> 2,4,5-Trichloro-2,5-cyclohexadiene-1-ol + Hydrochloric acid (R05369, EC 3.8.1.5). Catalysed by haloalkane dehalogenase: L0M14_20210.
2,4,5-Trichloro-2,5-cyclohexadiene-1-ol + H2O <=> 2,5-Dichloro-2,5-cyclohexadiene-1,4-diol + Hydrochloric acid (R05370, EC 3.8.1.5). Catalysed by haloalkane dehalogenase: L0M14_20210.

[Other genes on the map]
atpF (L0M14_27755): F-type H+-transporting ATPase subunit b [K02109]
atpE (L0M14_27760): F-type H+-transporting ATPase subunit c [K02110]
atpA (L0M14_27745): (GenBank) F0F1 ATP synthase subunit alpha [K02111; EC 7.1.2.2, 7.2.2.1]
atpD (L0M14_27735): (GenBank) F0F1 ATP synthase subunit beta [K02112; EC 7.1.2.2, 7.2.2.1]
L0M14_00660: cbb3-type cytochrome c oxidase subunit I [K02274; EC 7.1.1.9]
ctaD (L0M14_02645): (GenBank) cytochrome c oxidase subunit I [K02274; EC 7.1.1.9]
L0M14_00655: cytochrome c oxidase subunit II [K02275; EC 7.1.1.9]
L0M14_04515: cupredoxin domain-containing protein [K02275; EC 7.1.1.9]
L0M14_15035: hypothetical protein [K02275; EC 7.1.1.9]
L0M14_02650: cytochrome (ubi)quinol oxidase subunit III [K02276; EC 7.1.1.9]
L0M14_02655: cytochrome C oxidase subunit IV family protein [K02277; EC 7.1.1.9]
cyoC (L0M14_12795): cytochrome o ubiquinol oxidase subunit III [K02299]
cyoD (L0M14_12790): cytochrome o ubiquinol oxidase subunit IV [K02300]
L0M14_02030: NAD(P)\/FAD-dependent oxidoreductase [K03885; EC 1.6.5.9]
L0M14_07120: NAD(P)\/FAD-dependent oxidoreductase [K03885; EC 1.6.5.9]
L0M14_21505: NAD(P)\/FAD-dependent oxidoreductase [K03885; EC 1.6.5.9]
L0M14_14555: ubiquinol-cytochrome c reductase iron-sulfur subunit [K03886; EC 7.1.1.8]
L0M14_14920: D-alanyl-D-alanine carboxypeptidase [K07258; EC 3.4.16.4]
L0M14_15025: D-alanyl-D-alanine carboxypeptidase [K07258; EC 3.4.16.4]
L0M14_27900: D-alanyl-D-alanine carboxypeptidase [K07258; EC 3.4.16.4]
L0M14_05765: M15 family metallopeptidase [K07260; EC 3.4.17.14]
L0M14_10300: PBP1A family penicillin-binding protein [K12555; EC 2.4.99.28, 3.4.16.4]
L0M14_13620: PBP1A family penicillin-binding protein [K12555; EC 2.4.99.28, 3.4.16.4]
L0M14_11505: acid phosphatase [K21302; EC 3.1.3.64]
L0M14_29845: PBP1A family penicillin-binding protein [K21464; EC 2.4.99.28, 3.4.16.4]
L0M14_17905: zinc-binding dehydrogenase [K22969; EC 1.1.1.47]

[Modules complete in this genome]
Valine/isoleucine biosynthesis, pyruvate => valine / 2-oxobutanoate => isoleucine (M00019)
Cysteine biosynthesis, serine => cysteine (M00021)
Tryptophan biosynthesis, chorismate => tryptophan (M00023)
Histidine biosynthesis, PRPP => histidine (M00026)
Ornithine biosynthesis, glutamate => ornithine (M00028)
De novo purine biosynthesis, PRPP + glutamine => IMP (M00048)
Adenine ribonucleotide biosynthesis, IMP => ADP,ATP (M00049)
beta-Oxidation, acyl-CoA synthesis (M00086)
PRPP biosynthesis, ribose-5P => PRPP (M00005)
Pantothenate biosynthesis, valine/L-aspartate => pantothenate (M00119)
Pentose phosphate pathway, non-oxidative phase, fructose-6P => ribose-5P (M00007)
Proline biosynthesis, glutamate => proline (M00015)
Assimilatory sulfate reduction, sulfate => H2S (M00176)
Cytochrome c oxidase, prokaryotes (M00155)
Galactose degradation, Leloir pathway, galactose => alpha-D-glucose-1P (M00632)
Assimilatory nitrate reduction, nitrate => ammonia (M00531)
UDP-Gal biosynthesis, Gal => UDP-Gal (M00554)
Phosphate acetyltransferase-acetate kinase pathway, acetyl-CoA => acetate (M00579)
Leucine biosynthesis, 2-oxoisovalerate => 2-oxoisocaproate (M00432)
CAM (Crassulacean acid metabolism), dark (M00168)
Pyruvate oxidation, pyruvate => acetyl-CoA (M00307)
dTDP-L-Rha biosynthesis, Glc-1P => dTDP-L-Rha (M00793)
Glycogen biosynthesis, glucose-1P => glycogen/starch (M00854)
Lipoic acid biosynthesis, animals and bacteria, octanoyl-ACP => dihydrolipoyl-H => dihydrolipoyl-E2 (M00883)
Molybdenum cofactor biosynthesis, GTP => molybdenum cofactor (M00880)
Proline degradation, proline => glutamate (M00970)
Proline metabolism (M00972)
UDP-GlcNAc biosynthesis, prokaryotes, Fru-6P => UDP-GlcNAc (M00909)
Pyridoxal phosphate biosynthesis, R5P + glyceraldehyde-3P + glutamine => pyridoxal-P (M00916)
UDP-MurNAc biosynthesis, Fru-6P => UDP-MurNAc (M00995)
GDP-L-Fuc biosynthesis, GDP-Man => GDP-L-Fuc (M01016)
UDP-GlcA/GalA biosynthesis, UDP-Glc => UDP-GlcA => UDP-GalA (M00999)
UDP-ManNAcA biosynthesis, UDP-GlcNAc => UDP-ManNAcA (M01014)
UDP-Galf biosynthesis, UDP-Glc => UDP-Galf (M01004)
GDP-Man biosynthesis, Fru-6P => GDP-Man (M01000)
